A KEGG organism pathway
Organism: Plantibacter sp. RU18
The steps and any description are KEGG's general ones. This genome's genes are matched to them by orthology.
Only part of this genome's gene assignments is listed here.

Reactions
- Enzyme N6-(dihydrolipoyl)lysine <=> Enzyme N6-(lipoyl)lysine. Enzyme N6-(dihydrolipoyl)lysine + NAD+ <=> Enzyme N6-(lipoyl)lysine + NADH + H+ (R07618, EC 1.8.1.4). Catalysed by dihydrolipoyl dehydrogenase: lpdA (ABMA10_12145).
- Succinyl-CoA <=> Succinate. ATP + Succinate + CoA <=> ADP + Orthophosphate + Succinyl-CoA (R00405, EC 6.2.1.5). Catalysed by succinyl-CoA synthetase alpha subunit: sucD (ABMA10_16085); succinyl-CoA synthetase beta subunit: sucC (ABMA10_16090).

The pathway described above: Citrate cycle (TCA cycle) - Plantibacter sp. RU18
KEGG pathway plaa00020
Class: Metabolism > Carbohydrate metabolism

The citrate cycle (TCA cycle, Krebs cycle) is an important aerobic pathway for the final steps of the oxidation of carbohydrates and fatty acids. The cycle starts with acetyl-CoA, the activated form of acetate, derived from glycolysis and pyruvate oxidation for carbohydrates and from beta oxidation of fatty acids. The two-carbon acetyl group in acetyl-CoA is transferred to the four-carbon compound of oxaloacetate to form the six-carbon compound of citrate. In a series of reactions two carbons in citrate are oxidized to CO2 and the reaction pathway supplies NADH for use in the oxidative phosphorylation and other metabolic processes. The pathway also supplies important precursor metabolites including 2-oxoglutarate. At the end of the cycle the remaining four-carbon part is transformed back to oxaloacetate. According to the genome sequence data, many organisms seem to lack genes for the full cycle, but contain genes for specific segments.
